One subsystem of The Consensus Genome-Scale Metabolic Model of Yeast (SysBioChalmers/overflow), a genome-scale metabolic model of Saccharomyces cerevisiae S288C: 695 reactions and 30 genes (part 8 of 8).

600. TAG lipase (1-18:1, 2-16:1, 3-16:0), lipid particle, EC 3.1.1.-, 3.1.1.3
   0.977575 prot_P38139 [cytoplasm] + triglyceride (1-18:1, 2-16:1, 3-16:0) [lipid particle] + H2O [lipid particle] → H+ [lipid particle] + palmitate [lipid particle] + diglyceride (1-18:1, 2-16:1) [lipid particle]
   Genes: LDH1
   Evidence: PMID 22345606

601. diacylglycerol acyltransferase (1-18:1, 2-16:1, 3-16:1), lipid particle, EC 2.3.1.20, 2.3.1.22
   14.4055 prot_Q08650 [cytoplasm] + palmitoleoyl-CoA(4-) [lipid particle] + diglyceride (1-18:1, 2-16:1) [lipid particle] → CoA [lipid particle] + triglyceride (1-18:1, 2-16:1, 3-16:1) [lipid particle]
   Genes: DGA1
   Evidence: PMID 22345606

602. TAG lipase (1-18:1, 2-16:1, 3-16:1), lipid particle, EC 3.1.1.-, 3.1.1.3
   0.977575 prot_P38139 [cytoplasm] + triglyceride (1-18:1, 2-16:1, 3-16:1) [lipid particle] + H2O [lipid particle] → H+ [lipid particle] + palmitoleate [lipid particle] + diglyceride (1-18:1, 2-16:1) [lipid particle]
   Genes: LDH1
   Evidence: PMID 22345606

603. diacylglycerol acyltransferase (1-18:1, 2-16:1, 3-18:0), lipid particle, EC 2.3.1.20, 2.3.1.22
   14.4055 prot_Q08650 [cytoplasm] + stearoyl-CoA [lipid particle] + diglyceride (1-18:1, 2-16:1) [lipid particle] → CoA [lipid particle] + triglyceride (1-18:1, 2-16:1, 3-18:0) [lipid particle]
   Genes: DGA1
   Evidence: PMID 22345606

604. TAG lipase (1-18:1, 2-16:1, 3-18:0), lipid particle, EC 3.1.1.-, 3.1.1.3
   0.977575 prot_P38139 [cytoplasm] + triglyceride (1-18:1, 2-16:1, 3-18:0) [lipid particle] + H2O [lipid particle] → H+ [lipid particle] + stearate [lipid particle] + diglyceride (1-18:1, 2-16:1) [lipid particle]
   Genes: LDH1
   Evidence: PMID 22345606

605. diacylglycerol acyltransferase (1-18:1, 2-16:1, 3-18:1), lipid particle, EC 2.3.1.20, 2.3.1.22
   14.4055 prot_Q08650 [cytoplasm] + oleoyl-CoA [lipid particle] + diglyceride (1-18:1, 2-16:1) [lipid particle] → CoA [lipid particle] + triglyceride (1-18:1, 2-16:1, 3-18:1) [lipid particle]
   Genes: DGA1
   Evidence: PMID 22345606

606. TAG lipase (1-18:1, 2-16:1, 3-18:1), lipid particle, EC 3.1.1.-, 3.1.1.3
   0.977575 prot_P38139 [cytoplasm] + triglyceride (1-18:1, 2-16:1, 3-18:1) [lipid particle] + H2O [lipid particle] → H+ [lipid particle] + oleate [lipid particle] + diglyceride (1-18:1, 2-16:1) [lipid particle]
   Genes: LDH1
   Evidence: PMID 22345606

607. DAG lipase (1-18:1, 2-16:1), lipid particle, EC 3.1.1.3
   1.66244 prot_P40308 [cytoplasm] + diglyceride (1-18:1, 2-16:1) [lipid particle] + H2O [lipid particle] → H+ [lipid particle] + palmitoleate [lipid particle] + 1-monoglyceride (18:1) [lipid particle]
   Genes: TGL3
   Evidence: PMID 22345606

608. MAG lipase (1-18:1), lipid particle, EC 3.1.1.23
   3.71376 prot_P28321 [cytoplasm] + H2O [lipid particle] + 1-monoglyceride (18:1) [lipid particle] → H+ [lipid particle] + oleate [lipid particle] + glycerol [lipid particle]
   Genes: YJU3
   Evidence: PMID 22345606

609. TAG lipase (1-18:1, 2-16:1, 3-18:1), lipid particle, EC 3.1.1.-, 3.1.1.3
   2.31972 prot_P36165 [cytoplasm] + triglyceride (1-18:1, 2-16:1, 3-18:1) [lipid particle] + H2O [lipid particle] → H+ [lipid particle] + oleate [lipid particle] + diglyceride (1-18:1, 2-16:1) [lipid particle]
   Genes: TGL4
   Evidence: PMID 22345606

610. TAG lipase (1-18:1, 2-16:1, 3-18:1), lipid particle, EC 3.1.1.-, 3.1.1.3
   1.66244 prot_P40308 [cytoplasm] + triglyceride (1-18:1, 2-16:1, 3-18:1) [lipid particle] + H2O [lipid particle] → H+ [lipid particle] + oleate [lipid particle] + diglyceride (1-18:1, 2-16:1) [lipid particle]
   Genes: TGL3
   Evidence: PMID 22345606

611. TAG lipase (1-18:1, 2-16:1, 3-18:1), lipid particle, EC 3.1.1.-, 3.1.1.3
   1.91319 prot_Q12043 [cytoplasm] + triglyceride (1-18:1, 2-16:1, 3-18:1) [lipid particle] + H2O [lipid particle] → H+ [lipid particle] + oleate [lipid particle] + diglyceride (1-18:1, 2-16:1) [lipid particle]
   Genes: TGL5
   Evidence: PMID 22345606

612. TAG lipase (1-18:1, 2-16:1, 3-18:0), lipid particle, EC 3.1.1.-, 3.1.1.3
   2.31972 prot_P36165 [cytoplasm] + triglyceride (1-18:1, 2-16:1, 3-18:0) [lipid particle] + H2O [lipid particle] → H+ [lipid particle] + stearate [lipid particle] + diglyceride (1-18:1, 2-16:1) [lipid particle]
   Genes: TGL4
   Evidence: PMID 22345606

613. TAG lipase (1-18:1, 2-16:1, 3-18:0), lipid particle, EC 3.1.1.-, 3.1.1.3
   1.66244 prot_P40308 [cytoplasm] + triglyceride (1-18:1, 2-16:1, 3-18:0) [lipid particle] + H2O [lipid particle] → H+ [lipid particle] + stearate [lipid particle] + diglyceride (1-18:1, 2-16:1) [lipid particle]
   Genes: TGL3
   Evidence: PMID 22345606

614. TAG lipase (1-18:1, 2-16:1, 3-18:0), lipid particle, EC 3.1.1.-, 3.1.1.3
   1.91319 prot_Q12043 [cytoplasm] + triglyceride (1-18:1, 2-16:1, 3-18:0) [lipid particle] + H2O [lipid particle] → H+ [lipid particle] + stearate [lipid particle] + diglyceride (1-18:1, 2-16:1) [lipid particle]
   Genes: TGL5
   Evidence: PMID 22345606

615. TAG lipase (1-18:1, 2-16:1, 3-16:1), lipid particle, EC 3.1.1.-, 3.1.1.3
   2.31972 prot_P36165 [cytoplasm] + triglyceride (1-18:1, 2-16:1, 3-16:1) [lipid particle] + H2O [lipid particle] → H+ [lipid particle] + palmitoleate [lipid particle] + diglyceride (1-18:1, 2-16:1) [lipid particle]
   Genes: TGL4
   Evidence: PMID 22345606

616. TAG lipase (1-18:1, 2-16:1, 3-16:1), lipid particle, EC 3.1.1.-, 3.1.1.3
   1.66244 prot_P40308 [cytoplasm] + triglyceride (1-18:1, 2-16:1, 3-16:1) [lipid particle] + H2O [lipid particle] → H+ [lipid particle] + palmitoleate [lipid particle] + diglyceride (1-18:1, 2-16:1) [lipid particle]
   Genes: TGL3
   Evidence: PMID 22345606

617. TAG lipase (1-18:1, 2-16:1, 3-16:1), lipid particle, EC 3.1.1.-, 3.1.1.3
   1.91319 prot_Q12043 [cytoplasm] + triglyceride (1-18:1, 2-16:1, 3-16:1) [lipid particle] + H2O [lipid particle] → H+ [lipid particle] + palmitoleate [lipid particle] + diglyceride (1-18:1, 2-16:1) [lipid particle]
   Genes: TGL5
   Evidence: PMID 22345606

618. TAG lipase (1-18:1, 2-16:1, 3-16:0), lipid particle, EC 3.1.1.-, 3.1.1.3
   2.31972 prot_P36165 [cytoplasm] + triglyceride (1-18:1, 2-16:1, 3-16:0) [lipid particle] + H2O [lipid particle] → H+ [lipid particle] + palmitate [lipid particle] + diglyceride (1-18:1, 2-16:1) [lipid particle]
   Genes: TGL4
   Evidence: PMID 22345606

619. TAG lipase (1-18:1, 2-16:1, 3-16:0), lipid particle, EC 3.1.1.-, 3.1.1.3
   1.66244 prot_P40308 [cytoplasm] + triglyceride (1-18:1, 2-16:1, 3-16:0) [lipid particle] + H2O [lipid particle] → H+ [lipid particle] + palmitate [lipid particle] + diglyceride (1-18:1, 2-16:1) [lipid particle]
   Genes: TGL3
   Evidence: PMID 22345606

620. TAG lipase (1-18:1, 2-16:1, 3-16:0), lipid particle, EC 3.1.1.-, 3.1.1.3
   1.91319 prot_Q12043 [cytoplasm] + triglyceride (1-18:1, 2-16:1, 3-16:0) [lipid particle] + H2O [lipid particle] → H+ [lipid particle] + palmitate [lipid particle] + diglyceride (1-18:1, 2-16:1) [lipid particle]
   Genes: TGL5
   Evidence: PMID 22345606

621. diacylglycerol acyltransferase (1-18:1, 2-18:1, 3-16:0), lipid particle, EC 2.3.1.20, 2.3.1.22
   14.4055 prot_Q08650 [cytoplasm] + palmitoyl-CoA [lipid particle] + diglyceride (1-18:1, 2-18:1) [lipid particle] → CoA [lipid particle] + triglyceride (1-18:1, 2-18:1, 3-16:0) [lipid particle]
   Genes: DGA1
   Evidence: PMID 22345606

622. TAG lipase (1-18:1, 2-18:1, 3-16:0), lipid particle, EC 3.1.1.-, 3.1.1.3
   0.977575 prot_P38139 [cytoplasm] + triglyceride (1-18:1, 2-18:1, 3-16:0) [lipid particle] + H2O [lipid particle] → H+ [lipid particle] + palmitate [lipid particle] + diglyceride (1-18:1, 2-18:1) [lipid particle]
   Genes: LDH1
   Evidence: PMID 22345606

623. diacylglycerol acyltransferase (1-18:1, 2-18:1, 3-16:1), lipid particle, EC 2.3.1.20, 2.3.1.22
   14.4055 prot_Q08650 [cytoplasm] + palmitoleoyl-CoA(4-) [lipid particle] + diglyceride (1-18:1, 2-18:1) [lipid particle] → CoA [lipid particle] + triglyceride (1-18:1, 2-18:1, 3-16:1) [lipid particle]
   Genes: DGA1
   Evidence: PMID 22345606

624. TAG lipase (1-18:1, 2-18:1, 3-16:1), lipid particle, EC 3.1.1.-, 3.1.1.3
   0.977575 prot_P38139 [cytoplasm] + triglyceride (1-18:1, 2-18:1, 3-16:1) [lipid particle] + H2O [lipid particle] → H+ [lipid particle] + palmitoleate [lipid particle] + diglyceride (1-18:1, 2-18:1) [lipid particle]
   Genes: LDH1
   Evidence: PMID 22345606

625. diacylglycerol acyltransferase (1-18:1, 2-18:1, 3-18:0), lipid particle, EC 2.3.1.20, 2.3.1.22
   14.4055 prot_Q08650 [cytoplasm] + stearoyl-CoA [lipid particle] + diglyceride (1-18:1, 2-18:1) [lipid particle] → CoA [lipid particle] + triglyceride (1-18:1, 2-18:1, 3-18:0) [lipid particle]
   Genes: DGA1
   Evidence: PMID 22345606

626. TAG lipase (1-18:1, 2-18:1, 3-18:0), lipid particle, EC 3.1.1.-, 3.1.1.3
   0.977575 prot_P38139 [cytoplasm] + triglyceride (1-18:1, 2-18:1, 3-18:0) [lipid particle] + H2O [lipid particle] → H+ [lipid particle] + stearate [lipid particle] + diglyceride (1-18:1, 2-18:1) [lipid particle]
   Genes: LDH1
   Evidence: PMID 22345606

627. diacylglycerol acyltransferase (1-18:1, 2-18:1, 3-18:1), lipid particle, EC 2.3.1.20, 2.3.1.22
   14.4055 prot_Q08650 [cytoplasm] + oleoyl-CoA [lipid particle] + diglyceride (1-18:1, 2-18:1) [lipid particle] → CoA [lipid particle] + triglyceride (1-18:1, 2-18:1, 3-18:1) [lipid particle]
   Genes: DGA1
   Evidence: PMID 22345606

628. TAG lipase (1-18:1, 2-18:1, 3-18:1), lipid particle, EC 3.1.1.-, 3.1.1.3
   0.977575 prot_P38139 [cytoplasm] + triglyceride (1-18:1, 2-18:1, 3-18:1) [lipid particle] + H2O [lipid particle] → H+ [lipid particle] + oleate [lipid particle] + diglyceride (1-18:1, 2-18:1) [lipid particle]
   Genes: LDH1
   Evidence: PMID 22345606

629. DAG lipase (1-18:1, 2-18:1), lipid particle, EC 3.1.1.3
   1.66244 prot_P40308 [cytoplasm] + diglyceride (1-18:1, 2-18:1) [lipid particle] + H2O [lipid particle] → H+ [lipid particle] + oleate [lipid particle] + 1-monoglyceride (18:1) [lipid particle]
   Genes: TGL3
   Evidence: PMID 22345606

630. TAG lipase (1-18:1, 2-18:1, 3-18:1), lipid particle, EC 3.1.1.-, 3.1.1.3
   2.31972 prot_P36165 [cytoplasm] + triglyceride (1-18:1, 2-18:1, 3-18:1) [lipid particle] + H2O [lipid particle] → H+ [lipid particle] + oleate [lipid particle] + diglyceride (1-18:1, 2-18:1) [lipid particle]
   Genes: TGL4
   Evidence: PMID 22345606

631. TAG lipase (1-18:1, 2-18:1, 3-18:1), lipid particle, EC 3.1.1.-, 3.1.1.3
   1.66244 prot_P40308 [cytoplasm] + triglyceride (1-18:1, 2-18:1, 3-18:1) [lipid particle] + H2O [lipid particle] → H+ [lipid particle] + oleate [lipid particle] + diglyceride (1-18:1, 2-18:1) [lipid particle]
   Genes: TGL3
   Evidence: PMID 22345606

632. TAG lipase (1-18:1, 2-18:1, 3-18:1), lipid particle, EC 3.1.1.-, 3.1.1.3
   1.91319 prot_Q12043 [cytoplasm] + triglyceride (1-18:1, 2-18:1, 3-18:1) [lipid particle] + H2O [lipid particle] → H+ [lipid particle] + oleate [lipid particle] + diglyceride (1-18:1, 2-18:1) [lipid particle]
   Genes: TGL5
   Evidence: PMID 22345606

633. TAG lipase (1-18:1, 2-18:1, 3-18:0), lipid particle, EC 3.1.1.-, 3.1.1.3
   2.31972 prot_P36165 [cytoplasm] + triglyceride (1-18:1, 2-18:1, 3-18:0) [lipid particle] + H2O [lipid particle] → H+ [lipid particle] + stearate [lipid particle] + diglyceride (1-18:1, 2-18:1) [lipid particle]
   Genes: TGL4
   Evidence: PMID 22345606

634. TAG lipase (1-18:1, 2-18:1, 3-18:0), lipid particle, EC 3.1.1.-, 3.1.1.3
   1.66244 prot_P40308 [cytoplasm] + triglyceride (1-18:1, 2-18:1, 3-18:0) [lipid particle] + H2O [lipid particle] → H+ [lipid particle] + stearate [lipid particle] + diglyceride (1-18:1, 2-18:1) [lipid particle]
   Genes: TGL3
   Evidence: PMID 22345606

635. TAG lipase (1-18:1, 2-18:1, 3-18:0), lipid particle, EC 3.1.1.-, 3.1.1.3
   1.91319 prot_Q12043 [cytoplasm] + triglyceride (1-18:1, 2-18:1, 3-18:0) [lipid particle] + H2O [lipid particle] → H+ [lipid particle] + stearate [lipid particle] + diglyceride (1-18:1, 2-18:1) [lipid particle]
   Genes: TGL5
   Evidence: PMID 22345606

636. TAG lipase (1-18:1, 2-18:1, 3-16:1), lipid particle, EC 3.1.1.-, 3.1.1.3
   2.31972 prot_P36165 [cytoplasm] + triglyceride (1-18:1, 2-18:1, 3-16:1) [lipid particle] + H2O [lipid particle] → H+ [lipid particle] + palmitoleate [lipid particle] + diglyceride (1-18:1, 2-18:1) [lipid particle]
   Genes: TGL4
   Evidence: PMID 22345606

637. TAG lipase (1-18:1, 2-18:1, 3-16:1), lipid particle, EC 3.1.1.-, 3.1.1.3
   1.66244 prot_P40308 [cytoplasm] + triglyceride (1-18:1, 2-18:1, 3-16:1) [lipid particle] + H2O [lipid particle] → H+ [lipid particle] + palmitoleate [lipid particle] + diglyceride (1-18:1, 2-18:1) [lipid particle]
   Genes: TGL3
   Evidence: PMID 22345606

638. TAG lipase (1-18:1, 2-18:1, 3-16:1), lipid particle, EC 3.1.1.-, 3.1.1.3
   1.91319 prot_Q12043 [cytoplasm] + triglyceride (1-18:1, 2-18:1, 3-16:1) [lipid particle] + H2O [lipid particle] → H+ [lipid particle] + palmitoleate [lipid particle] + diglyceride (1-18:1, 2-18:1) [lipid particle]
   Genes: TGL5
   Evidence: PMID 22345606

639. TAG lipase (1-18:1, 2-18:1, 3-16:0), lipid particle, EC 3.1.1.-, 3.1.1.3
   2.31972 prot_P36165 [cytoplasm] + triglyceride (1-18:1, 2-18:1, 3-16:0) [lipid particle] + H2O [lipid particle] → H+ [lipid particle] + palmitate [lipid particle] + diglyceride (1-18:1, 2-18:1) [lipid particle]
   Genes: TGL4
   Evidence: PMID 22345606

640. TAG lipase (1-18:1, 2-18:1, 3-16:0), lipid particle, EC 3.1.1.-, 3.1.1.3
   1.66244 prot_P40308 [cytoplasm] + triglyceride (1-18:1, 2-18:1, 3-16:0) [lipid particle] + H2O [lipid particle] → H+ [lipid particle] + palmitate [lipid particle] + diglyceride (1-18:1, 2-18:1) [lipid particle]
   Genes: TGL3
   Evidence: PMID 22345606

641. TAG lipase (1-18:1, 2-18:1, 3-16:0), lipid particle, EC 3.1.1.-, 3.1.1.3
   1.91319 prot_Q12043 [cytoplasm] + triglyceride (1-18:1, 2-18:1, 3-16:0) [lipid particle] + H2O [lipid particle] → H+ [lipid particle] + palmitate [lipid particle] + diglyceride (1-18:1, 2-18:1) [lipid particle]
   Genes: TGL5
   Evidence: PMID 22345606

642. DGPP phosphatase (1-16:0, 2-16:1), vacuolar membrane, EC 3.1.3.4, 3.1.3.81
   0.804387 prot_Q05521 [cytoplasm] + H2O [vacuolar membrane] + 1,2-diacylglycerol 3-diphosphate (1-16:0, 2-16:1) [vacuolar membrane] → phosphatidate (1-16:0, 2-16:1) [vacuolar membrane] + phosphate [vacuolar membrane] + 2 H+ [vacuolar membrane]
   Genes: DPP1
   Evidence: PMID 22345606
   Note: model.S(1658,1898) curated (PR #222)

643. PA kinase (1-16:0, 2-16:1), vacuolar membrane
   1.01397 prot_standard [cytoplasm] + phosphatidate (1-16:0, 2-16:1) [vacuolar membrane] + H+ [vacuolar membrane] + ATP [vacuolar membrane] → ADP [vacuolar membrane] + 1,2-diacylglycerol 3-diphosphate (1-16:0, 2-16:1) [vacuolar membrane]
   Note: model.S(1658,2942) curated (PR #222)

644. PA kinase (1-16:0, 2-16:1), vacuolar membrane (reversible)
   1.01397 prot_standard [cytoplasm] + ADP [vacuolar membrane] + 1,2-diacylglycerol 3-diphosphate (1-16:0, 2-16:1) [vacuolar membrane] → phosphatidate (1-16:0, 2-16:1) [vacuolar membrane] + H+ [vacuolar membrane] + ATP [vacuolar membrane]
   Note: model.S(1658,2942) curated (PR #222)

645. DGPP phosphatase (1-16:1, 2-16:1), vacuolar membrane, EC 3.1.3.4, 3.1.3.81
   0.804387 prot_Q05521 [cytoplasm] + H2O [vacuolar membrane] + 1,2-diacylglycerol 3-diphosphate (1-16:1, 2-16:1) [vacuolar membrane] → phosphate [vacuolar membrane] + phosphatidate (1-16:1, 2-16:1) [vacuolar membrane] + 2 H+ [vacuolar membrane]
   Genes: DPP1
   Evidence: PMID 22345606
   Note: model.S(1658,1899) curated (PR #222)

646. PA kinase (1-16:1, 2-16:1), vacuolar membrane
   1.01397 prot_standard [cytoplasm] + phosphatidate (1-16:1, 2-16:1) [vacuolar membrane] + H+ [vacuolar membrane] + ATP [vacuolar membrane] → ADP [vacuolar membrane] + 1,2-diacylglycerol 3-diphosphate (1-16:1, 2-16:1) [vacuolar membrane]
   Note: model.S(1658,2943) curated (PR #222)

647. PA kinase (1-16:1, 2-16:1), vacuolar membrane (reversible)
   1.01397 prot_standard [cytoplasm] + ADP [vacuolar membrane] + 1,2-diacylglycerol 3-diphosphate (1-16:1, 2-16:1) [vacuolar membrane] → phosphatidate (1-16:1, 2-16:1) [vacuolar membrane] + H+ [vacuolar membrane] + ATP [vacuolar membrane]
   Note: model.S(1658,2943) curated (PR #222)

648. DGPP phosphatase (1-18:0, 2-16:1), vacuolar membrane, EC 3.1.3.4, 3.1.3.81
   0.804387 prot_Q05521 [cytoplasm] + H2O [vacuolar membrane] + 1,2-diacylglycerol 3-diphosphate (1-18:0, 2-16:1) [vacuolar membrane] → phosphate [vacuolar membrane] + phosphatidate (1-18:0, 2-16:1) [vacuolar membrane] + 2 H+ [vacuolar membrane]
   Genes: DPP1
   Evidence: PMID 22345606
   Note: model.S(1658,1900) curated (PR #222)

649. PA kinase (1-18:0, 2-16:1), vacuolar membrane
   1.01397 prot_standard [cytoplasm] + phosphatidate (1-18:0, 2-16:1) [vacuolar membrane] + H+ [vacuolar membrane] + ATP [vacuolar membrane] → ADP [vacuolar membrane] + 1,2-diacylglycerol 3-diphosphate (1-18:0, 2-16:1) [vacuolar membrane]
   Note: model.S(1658,2944) curated (PR #222)

650. PA kinase (1-18:0, 2-16:1), vacuolar membrane (reversible)
   1.01397 prot_standard [cytoplasm] + ADP [vacuolar membrane] + 1,2-diacylglycerol 3-diphosphate (1-18:0, 2-16:1) [vacuolar membrane] → phosphatidate (1-18:0, 2-16:1) [vacuolar membrane] + H+ [vacuolar membrane] + ATP [vacuolar membrane]
   Note: model.S(1658,2944) curated (PR #222)

651. DGPP phosphatase (1-18:1, 2-16:1), vacuolar membrane, EC 3.1.3.4, 3.1.3.81
   0.804387 prot_Q05521 [cytoplasm] + H2O [vacuolar membrane] + 1,2-diacylglycerol 3-diphosphate (1-18:1, 2-16:1) [vacuolar membrane] → phosphate [vacuolar membrane] + phosphatidate (1-18:1, 2-16:1) [vacuolar membrane] + 2 H+ [vacuolar membrane]
   Genes: DPP1
   Evidence: PMID 22345606
   Note: model.S(1658,1901) curated (PR #222)

652. PA kinase (1-18:1, 2-16:1), vacuolar membrane
   1.01397 prot_standard [cytoplasm] + phosphatidate (1-18:1, 2-16:1) [vacuolar membrane] + H+ [vacuolar membrane] + ATP [vacuolar membrane] → ADP [vacuolar membrane] + 1,2-diacylglycerol 3-diphosphate (1-18:1, 2-16:1) [vacuolar membrane]
   Note: model.S(1658,2945) curated (PR #222)

653. PA kinase (1-18:1, 2-16:1), vacuolar membrane (reversible)
   1.01397 prot_standard [cytoplasm] + ADP [vacuolar membrane] + 1,2-diacylglycerol 3-diphosphate (1-18:1, 2-16:1) [vacuolar membrane] → phosphatidate (1-18:1, 2-16:1) [vacuolar membrane] + H+ [vacuolar membrane] + ATP [vacuolar membrane]
   Note: model.S(1658,2945) curated (PR #222)

654. DGPP phosphatase (1-16:0, 2-18:1), vacuolar membrane, EC 3.1.3.4, 3.1.3.81
   0.804387 prot_Q05521 [cytoplasm] + H2O [vacuolar membrane] + 1,2-diacylglycerol 3-diphosphate (1-16:0, 2-18:1) [vacuolar membrane] → phosphate [vacuolar membrane] + phosphatidate (1-16:0, 2-18:1) [vacuolar membrane] + 2 H+ [vacuolar membrane]
   Genes: DPP1
   Evidence: PMID 22345606
   Note: model.S(1658,1902) curated (PR #222)

655. PA kinase (1-16:0, 2-18:1), vacuolar membrane
   1.01397 prot_standard [cytoplasm] + phosphatidate (1-16:0, 2-18:1) [vacuolar membrane] + H+ [vacuolar membrane] + ATP [vacuolar membrane] → ADP [vacuolar membrane] + 1,2-diacylglycerol 3-diphosphate (1-16:0, 2-18:1) [vacuolar membrane]
   Note: model.S(1658,2946) curated (PR #222)

656. PA kinase (1-16:0, 2-18:1), vacuolar membrane (reversible)
   1.01397 prot_standard [cytoplasm] + ADP [vacuolar membrane] + 1,2-diacylglycerol 3-diphosphate (1-16:0, 2-18:1) [vacuolar membrane] → phosphatidate (1-16:0, 2-18:1) [vacuolar membrane] + H+ [vacuolar membrane] + ATP [vacuolar membrane]
   Note: model.S(1658,2946) curated (PR #222)

657. DGPP phosphatase (1-16:1, 2-18:1), vacuolar membrane, EC 3.1.3.4, 3.1.3.81
   0.804387 prot_Q05521 [cytoplasm] + H2O [vacuolar membrane] + 1,2-diacylglycerol 3-diphosphate (1-16:1, 2-18:1) [vacuolar membrane] → phosphate [vacuolar membrane] + phosphatidate (1-16:1, 2-18:1) [vacuolar membrane] + 2 H+ [vacuolar membrane]
   Genes: DPP1
   Evidence: PMID 22345606
   Note: model.S(1658,1903) curated (PR #222)

658. PA kinase (1-16:1, 2-18:1), vacuolar membrane
   1.01397 prot_standard [cytoplasm] + phosphatidate (1-16:1, 2-18:1) [vacuolar membrane] + H+ [vacuolar membrane] + ATP [vacuolar membrane] → ADP [vacuolar membrane] + 1,2-diacylglycerol 3-diphosphate (1-16:1, 2-18:1) [vacuolar membrane]
   Note: model.S(1658,2947) curated (PR #222)

659. PA kinase (1-16:1, 2-18:1), vacuolar membrane (reversible)
   1.01397 prot_standard [cytoplasm] + ADP [vacuolar membrane] + 1,2-diacylglycerol 3-diphosphate (1-16:1, 2-18:1) [vacuolar membrane] → phosphatidate (1-16:1, 2-18:1) [vacuolar membrane] + H+ [vacuolar membrane] + ATP [vacuolar membrane]
   Note: model.S(1658,2947) curated (PR #222)

660. DGPP phosphatase (1-18:0, 2-18:1), vacuolar membrane, EC 3.1.3.4, 3.1.3.81
   0.804387 prot_Q05521 [cytoplasm] + H2O [vacuolar membrane] + 1,2-diacylglycerol 3-diphosphate (1-18:0, 2-18:1) [vacuolar membrane] → phosphate [vacuolar membrane] + phosphatidate (1-18:0, 2-18:1) [vacuolar membrane] + 2 H+ [vacuolar membrane]
   Genes: DPP1
   Evidence: PMID 22345606
   Note: model.S(1658,1904) curated (PR #222)

661. PA kinase (1-18:0, 2-18:1), vacuolar membrane
   1.01397 prot_standard [cytoplasm] + phosphatidate (1-18:0, 2-18:1) [vacuolar membrane] + H+ [vacuolar membrane] + ATP [vacuolar membrane] → ADP [vacuolar membrane] + 1,2-diacylglycerol 3-diphosphate (1-18:0, 2-18:1) [vacuolar membrane]
   Note: model.S(1658,2948) curated (PR #222)

662. PA kinase (1-18:0, 2-18:1), vacuolar membrane (reversible)
   1.01397 prot_standard [cytoplasm] + ADP [vacuolar membrane] + 1,2-diacylglycerol 3-diphosphate (1-18:0, 2-18:1) [vacuolar membrane] → phosphatidate (1-18:0, 2-18:1) [vacuolar membrane] + H+ [vacuolar membrane] + ATP [vacuolar membrane]
   Note: model.S(1658,2948) curated (PR #222)

663. DGPP phosphatase (1-18:1, 2-18:1), vacuolar membrane, EC 3.1.3.4, 3.1.3.81
   0.804387 prot_Q05521 [cytoplasm] + H2O [vacuolar membrane] + 1,2-diacylglycerol 3-diphosphate (1-18:1, 2-18:1) [vacuolar membrane] → phosphate [vacuolar membrane] + phosphatidate (1-18:1, 2-18:1) [vacuolar membrane] + 2 H+ [vacuolar membrane]
   Genes: DPP1
   Evidence: PMID 22345606
   Note: model.S(1658,1905) curated (PR #222)

664. PA kinase (1-18:1, 2-18:1), vacuolar membrane
   1.01397 prot_standard [cytoplasm] + phosphatidate (1-18:1, 2-18:1) [vacuolar membrane] + H+ [vacuolar membrane] + ATP [vacuolar membrane] → ADP [vacuolar membrane] + 1,2-diacylglycerol 3-diphosphate (1-18:1, 2-18:1) [vacuolar membrane]
   Note: model.S(1658,2949) curated (PR #222)

665. PA kinase (1-18:1, 2-18:1), vacuolar membrane (reversible)
   1.01397 prot_standard [cytoplasm] + ADP [vacuolar membrane] + 1,2-diacylglycerol 3-diphosphate (1-18:1, 2-18:1) [vacuolar membrane] → phosphatidate (1-18:1, 2-18:1) [vacuolar membrane] + H+ [vacuolar membrane] + ATP [vacuolar membrane]
   Note: model.S(1658,2949) curated (PR #222)

666. DGPP phosphatase (1-16:0, 2-16:1), Golgi membrane, EC 3.1.3.-, 3.1.3.4
   0.758113 prot_Q04396 [cytoplasm] + H2O [Golgi membrane] + 1,2-diacylglycerol 3-diphosphate (1-16:0, 2-16:1) [Golgi membrane] → phosphatidate (1-16:0, 2-16:1) [Golgi membrane] + phosphate [Golgi membrane] + 2 H+ [Golgi membrane]
   Genes: LPP1
   Evidence: PMID 22345606
   Note: model.S(1640,1906) curated (PR #222)

667. PA kinase (1-16:0, 2-16:1), Golgi membrane
   1.01397 prot_standard [cytoplasm] + phosphatidate (1-16:0, 2-16:1) [Golgi membrane] + H+ [Golgi membrane] + ATP [Golgi membrane] → ADP [Golgi membrane] + 1,2-diacylglycerol 3-diphosphate (1-16:0, 2-16:1) [Golgi membrane]
   Note: model.S(1640,2934) curated (PR #222)

668. PA kinase (1-16:0, 2-16:1), Golgi membrane (reversible)
   1.01397 prot_standard [cytoplasm] + ADP [Golgi membrane] + 1,2-diacylglycerol 3-diphosphate (1-16:0, 2-16:1) [Golgi membrane] → phosphatidate (1-16:0, 2-16:1) [Golgi membrane] + H+ [Golgi membrane] + ATP [Golgi membrane]
   Note: model.S(1640,2934) curated (PR #222)

669. DGPP phosphatase (1-16:1, 2-16:1), Golgi membrane, EC 3.1.3.-, 3.1.3.4
   0.758113 prot_Q04396 [cytoplasm] + H2O [Golgi membrane] + 1,2-diacylglycerol 3-diphosphate (1-16:1, 2-16:1) [Golgi membrane] → phosphate [Golgi membrane] + phosphatidate (1-16:1, 2-16:1) [Golgi membrane] + 2 H+ [Golgi membrane]
   Genes: LPP1
   Evidence: PMID 22345606
   Note: model.S(1640,1907) curated (PR #222)

670. PA kinase (1-16:1, 2-16:1), Golgi membrane
   1.01397 prot_standard [cytoplasm] + phosphatidate (1-16:1, 2-16:1) [Golgi membrane] + H+ [Golgi membrane] + ATP [Golgi membrane] → ADP [Golgi membrane] + 1,2-diacylglycerol 3-diphosphate (1-16:1, 2-16:1) [Golgi membrane]
   Note: model.S(1640,2935) curated (PR #222)

671. PA kinase (1-16:1, 2-16:1), Golgi membrane (reversible)
   1.01397 prot_standard [cytoplasm] + ADP [Golgi membrane] + 1,2-diacylglycerol 3-diphosphate (1-16:1, 2-16:1) [Golgi membrane] → phosphatidate (1-16:1, 2-16:1) [Golgi membrane] + H+ [Golgi membrane] + ATP [Golgi membrane]
   Note: model.S(1640,2935) curated (PR #222)

672. DGPP phosphatase (1-18:0, 2-16:1), Golgi membrane, EC 3.1.3.-, 3.1.3.4
   0.758113 prot_Q04396 [cytoplasm] + H2O [Golgi membrane] + 1,2-diacylglycerol 3-diphosphate (1-18:0, 2-16:1) [Golgi membrane] → phosphate [Golgi membrane] + phosphatidate (1-18:0, 2-16:1) [Golgi membrane] + 2 H+ [Golgi membrane]
   Genes: LPP1
   Evidence: PMID 22345606
   Note: model.S(1640,1908) curated (PR #222)

673. PA kinase (1-18:0, 2-16:1), Golgi membrane
   1.01397 prot_standard [cytoplasm] + phosphatidate (1-18:0, 2-16:1) [Golgi membrane] + H+ [Golgi membrane] + ATP [Golgi membrane] → ADP [Golgi membrane] + 1,2-diacylglycerol 3-diphosphate (1-18:0, 2-16:1) [Golgi membrane]
   Note: model.S(1640,2936) curated (PR #222)

674. PA kinase (1-18:0, 2-16:1), Golgi membrane (reversible)
   1.01397 prot_standard [cytoplasm] + ADP [Golgi membrane] + 1,2-diacylglycerol 3-diphosphate (1-18:0, 2-16:1) [Golgi membrane] → phosphatidate (1-18:0, 2-16:1) [Golgi membrane] + H+ [Golgi membrane] + ATP [Golgi membrane]
   Note: model.S(1640,2936) curated (PR #222)

675. DGPP phosphatase (1-18:1, 2-16:1), Golgi membrane, EC 3.1.3.-, 3.1.3.4
   0.758113 prot_Q04396 [cytoplasm] + H2O [Golgi membrane] + 1,2-diacylglycerol 3-diphosphate (1-18:1, 2-16:1) [Golgi membrane] → phosphate [Golgi membrane] + phosphatidate (1-18:1, 2-16:1) [Golgi membrane] + 2 H+ [Golgi membrane]
   Genes: LPP1
   Evidence: PMID 22345606
   Note: model.S(1640,1909) curated (PR #222)

676. PA kinase (1-18:1, 2-16:1), Golgi membrane
   1.01397 prot_standard [cytoplasm] + phosphatidate (1-18:1, 2-16:1) [Golgi membrane] + H+ [Golgi membrane] + ATP [Golgi membrane] → ADP [Golgi membrane] + 1,2-diacylglycerol 3-diphosphate (1-18:1, 2-16:1) [Golgi membrane]
   Note: model.S(1640,2937) curated (PR #222)

677. PA kinase (1-18:1, 2-16:1), Golgi membrane (reversible)
   1.01397 prot_standard [cytoplasm] + ADP [Golgi membrane] + 1,2-diacylglycerol 3-diphosphate (1-18:1, 2-16:1) [Golgi membrane] → phosphatidate (1-18:1, 2-16:1) [Golgi membrane] + H+ [Golgi membrane] + ATP [Golgi membrane]
   Note: model.S(1640,2937) curated (PR #222)

678. DGPP phosphatase (1-16:0, 2-18:1), Golgi membrane, EC 3.1.3.-, 3.1.3.4
   0.758113 prot_Q04396 [cytoplasm] + H2O [Golgi membrane] + 1,2-diacylglycerol 3-diphosphate (1-16:0, 2-18:1) [Golgi membrane] → phosphate [Golgi membrane] + phosphatidate (1-16:0, 2-18:1) [Golgi membrane] + 2 H+ [Golgi membrane]
   Genes: LPP1
   Evidence: PMID 22345606
   Note: model.S(1640,1910) curated (PR #222)

679. PA kinase (1-16:0, 2-18:1), Golgi membrane
   1.01397 prot_standard [cytoplasm] + phosphatidate (1-16:0, 2-18:1) [Golgi membrane] + H+ [Golgi membrane] + ATP [Golgi membrane] → ADP [Golgi membrane] + 1,2-diacylglycerol 3-diphosphate (1-16:0, 2-18:1) [Golgi membrane]
   Note: model.S(1640,2938) curated (PR #222)

680. PA kinase (1-16:0, 2-18:1), Golgi membrane (reversible)
   1.01397 prot_standard [cytoplasm] + ADP [Golgi membrane] + 1,2-diacylglycerol 3-diphosphate (1-16:0, 2-18:1) [Golgi membrane] → phosphatidate (1-16:0, 2-18:1) [Golgi membrane] + H+ [Golgi membrane] + ATP [Golgi membrane]
   Note: model.S(1640,2938) curated (PR #222)

681. DGPP phosphatase (1-16:1, 2-18:1), Golgi membrane, EC 3.1.3.-, 3.1.3.4
   0.758113 prot_Q04396 [cytoplasm] + H2O [Golgi membrane] + 1,2-diacylglycerol 3-diphosphate (1-16:1, 2-18:1) [Golgi membrane] → phosphate [Golgi membrane] + phosphatidate (1-16:1, 2-18:1) [Golgi membrane] + 2 H+ [Golgi membrane]
   Genes: LPP1
   Evidence: PMID 22345606
   Note: model.S(1640,1911) curated (PR #222)

682. PA kinase (1-16:1, 2-18:1), Golgi membrane
   1.01397 prot_standard [cytoplasm] + phosphatidate (1-16:1, 2-18:1) [Golgi membrane] + H+ [Golgi membrane] + ATP [Golgi membrane] → ADP [Golgi membrane] + 1,2-diacylglycerol 3-diphosphate (1-16:1, 2-18:1) [Golgi membrane]
   Note: model.S(1640,2939) curated (PR #222)

683. PA kinase (1-16:1, 2-18:1), Golgi membrane (reversible)
   1.01397 prot_standard [cytoplasm] + ADP [Golgi membrane] + 1,2-diacylglycerol 3-diphosphate (1-16:1, 2-18:1) [Golgi membrane] → phosphatidate (1-16:1, 2-18:1) [Golgi membrane] + H+ [Golgi membrane] + ATP [Golgi membrane]
   Note: model.S(1640,2939) curated (PR #222)

684. DGPP phosphatase (1-18:0, 2-18:1), Golgi membrane, EC 3.1.3.-, 3.1.3.4
   0.758113 prot_Q04396 [cytoplasm] + H2O [Golgi membrane] + 1,2-diacylglycerol 3-diphosphate (1-18:0, 2-18:1) [Golgi membrane] → phosphate [Golgi membrane] + phosphatidate (1-18:0, 2-18:1) [Golgi membrane] + 2 H+ [Golgi membrane]
   Genes: LPP1
   Evidence: PMID 22345606
   Note: model.S(1640,1912) curated (PR #222)

685. PA kinase (1-18:0, 2-18:1), Golgi membrane
   1.01397 prot_standard [cytoplasm] + phosphatidate (1-18:0, 2-18:1) [Golgi membrane] + H+ [Golgi membrane] + ATP [Golgi membrane] → ADP [Golgi membrane] + 1,2-diacylglycerol 3-diphosphate (1-18:0, 2-18:1) [Golgi membrane]
   Note: model.S(1640,2940) curated (PR #222)

686. PA kinase (1-18:0, 2-18:1), Golgi membrane (reversible)
   1.01397 prot_standard [cytoplasm] + ADP [Golgi membrane] + 1,2-diacylglycerol 3-diphosphate (1-18:0, 2-18:1) [Golgi membrane] → phosphatidate (1-18:0, 2-18:1) [Golgi membrane] + H+ [Golgi membrane] + ATP [Golgi membrane]
   Note: model.S(1640,2940) curated (PR #222)

687. DGPP phosphatase (1-18:1, 2-18:1), Golgi membrane, EC 3.1.3.-, 3.1.3.4
   0.758113 prot_Q04396 [cytoplasm] + H2O [Golgi membrane] + 1,2-diacylglycerol 3-diphosphate (1-18:1, 2-18:1) [Golgi membrane] → phosphate [Golgi membrane] + phosphatidate (1-18:1, 2-18:1) [Golgi membrane] + 2 H+ [Golgi membrane]
   Genes: LPP1
   Evidence: PMID 22345606
   Note: model.S(1640,1913) curated (PR #222)

688. PA kinase (1-18:1, 2-18:1), Golgi membrane
   1.01397 prot_standard [cytoplasm] + phosphatidate (1-18:1, 2-18:1) [Golgi membrane] + H+ [Golgi membrane] + ATP [Golgi membrane] → ADP [Golgi membrane] + 1,2-diacylglycerol 3-diphosphate (1-18:1, 2-18:1) [Golgi membrane]
   Note: model.S(1640,2941) curated (PR #222)

689. PA kinase (1-18:1, 2-18:1), Golgi membrane (reversible)
   1.01397 prot_standard [cytoplasm] + ADP [Golgi membrane] + 1,2-diacylglycerol 3-diphosphate (1-18:1, 2-18:1) [Golgi membrane] → phosphatidate (1-18:1, 2-18:1) [Golgi membrane] + H+ [Golgi membrane] + ATP [Golgi membrane]
   Note: model.S(1640,2941) curated (PR #222)

690. acyl-CoA:sn-glycerol-3-phosphate 1-O-acyltransferase, EC 2.3.1.51
   0.908635 prot_Q12385 [cytoplasm] + Acyl-CoA [endoplasmic reticulum] + 1-acyl-sn-glycerol 3-phosphate [endoplasmic reticulum] → CoA [endoplasmic reticulum] + 1,2-diacyl-sn-glycerol 3-phosphate [endoplasmic reticulum]
   Genes: ICT1
   Note: added after new annotation (PR #142)

691. acyl-CoA:sn-glycerol-3-phosphate 1-O-acyltransferase (reversible), EC 2.3.1.51
   0.31338 prot_Q12385 [cytoplasm] + CoA [endoplasmic reticulum] + 1,2-diacyl-sn-glycerol 3-phosphate [endoplasmic reticulum] → Acyl-CoA [endoplasmic reticulum] + 1-acyl-sn-glycerol 3-phosphate [endoplasmic reticulum]
   Genes: ICT1
   Note: added after new annotation (PR #142)

692. acyl-CoA:sn-glycerol-3-phosphate 1-O-acyltransferase, EC 2.3.1.51
   0.680676 prot_Q06508 [cytoplasm] + Acyl-CoA [endoplasmic reticulum] + 1-acyl-sn-glycerol 3-phosphate [endoplasmic reticulum] → CoA [endoplasmic reticulum] + 1,2-diacyl-sn-glycerol 3-phosphate [endoplasmic reticulum]
   Genes: LOA1
   Note: added after new annotation (PR #142)

693. acyl-CoA:sn-glycerol-3-phosphate 1-O-acyltransferase (reversible), EC 2.3.1.51
   2.79514 prot_Q06508 [cytoplasm] + CoA [endoplasmic reticulum] + 1,2-diacyl-sn-glycerol 3-phosphate [endoplasmic reticulum] → Acyl-CoA [endoplasmic reticulum] + 1-acyl-sn-glycerol 3-phosphate [endoplasmic reticulum]
   Genes: LOA1
   Note: added after new annotation (PR #142)

694. D-Glyceraldehyde:NAD+ oxidoreductase, EC 1.2.1.3
   0.0694201 prot_Q04458 + D-glyceraldehyde + H2O + NAD → 2 H+ + NADH + D-Glycerate  (cytoplasm)
   Genes: HFD1
   Note: added after new annotation (PR #142)

695. D-Glyceraldehyde:NAD+ oxidoreductase (reversible), EC 1.2.1.3
   0.0694201 prot_Q04458 + 2 H+ + NADH + D-Glycerate → D-glyceraldehyde + H2O + NAD  (cytoplasm)
   Genes: HFD1
   Note: added after new annotation (PR #142)

Subsystem: Glycerolipid metabolism